One subsystem of Roseibacterium-elongatum (paromita98/RECONSTRUCTION-OF-GENOME-SCALE-METABOLIC-MODEL), a genome-scale metabolic model of Roseicyclus elongatus: 15 reactions and 1 gene.

reaction | equation | compartment | EC | gene rule | PMID
cellobiose glucohydrolase | H2O + CELB → 2 beta-D-Glucose | cytosol | 3.2.1.21 | NZ_CP004372_1_2945859_2946878 | -
cellobiose glucohydrolase | H2O + CELB → 2 D-Glucose | cytosol | 3.2.1.21 | NZ_CP004372_1_2945859_2946878 | -
beta-glucosidase (methyl-alpha-D-glucoside) | H2O + alpha-Methyl-D-glucoside ⇌ D-Glucose + Methanol | cytosol | 3.2.1.21 | NZ_CP004372_1_2945859_2946878 | -
beta-glucosidase | H2O + beta-Methylglucoside ⇌ D-Glucose + Methanol | cytosol | 3.2.1.21 | NZ_CP004372_1_2945859_2946878 | -
beta-D-Glucosyl-2-coumarinate glucohydrolase | H2O + beta-D-Glucosyl-2-coumarinate → D-Glucose + 2-Coumarinate | cytosol | 3.2.1.21 | NZ_CP004372_1_2945859_2946878 | -
D-Glucoside glucohydrolase | H2O + D-Glucoside → D-Glucose + ROH | cytosol | 3.2.1.21 | NZ_CP004372_1_2945859_2946878 | -
Cyanoglycoside glucohydrolase | H2O + Cyanoglycoside → D-Glucose + Cyanohydrin | cytosol | 3.2.1.21 | NZ_CP004372_1_2945859_2946878 | -
cellobiose glucohydrolase | H2O + beta-Cellobiose → 2 beta-D-Glucose | cytosol | 3.2.1.21 | NZ_CP004372_1_2945859_2946878 | -
cellobiose glucohydrolase | H2O + alpha-Cellobiose → 2 ALPHA-D-GLUCOSE | cytosol | 3.2.1.21 | NZ_CP004372_1_2945859_2946878 | -
Cyanoglycoside glucohydrolase | H2O + Cyanoglycoside → beta-D-Glucose + Cyanohydrin | cytosol | 3.2.1.21 | NZ_CP004372_1_2945859_2946878 | -
Cyanoglycoside glucohydrolase | H2O + Cyanoglycoside → Cyanohydrin + ALPHA-D-GLUCOSE | cytosol | 3.2.1.21 | NZ_CP004372_1_2945859_2946878 | -
beta-D-Glucosyl-2-coumarinate glucohydrolase | H2O + beta-D-Glucosyl-2-coumarinate → beta-D-Glucose + 2-Coumarinate | cytosol | 3.2.1.21 | NZ_CP004372_1_2945859_2946878 | -
beta-D-Glucosyl-2-coumarinate glucohydrolase | H2O + beta-D-Glucosyl-2-coumarinate → 2-Coumarinate + ALPHA-D-GLUCOSE | cytosol | 3.2.1.21 | NZ_CP004372_1_2945859_2946878 | -
1,4-beta-D-Glucan glucohydrolase | H2O + Cellulose → beta-D-Glucose | cytosol | 3.2.1.21 | NZ_CP004372_1_2945859_2946878 | -
Extracellular cellulose degradation | 499 H2O + Cellulose-e0 → 500 D-Glucose | extracellular space | 3.2.1.21 | NZ_CP004372_1_2945859_2946878 | -

Subsystem: alpha-tomatine degradation